One subsystem of iML1515_TRBA (SchubertP/DeleteriousGenes), a genome-scale metabolic model of Escherichia coli str. K-12 substr. MG1655: 28 reactions and 22 genes.
The model file names no subsystems; reactions are grouped by the subsystem or pathway that their identifiers have in BiGG, VMH, KEGG or MetaCyc, so a group may be only a fragment of its pathway.

- Acetyl-CoA + H2O + Oxaloacetate → Citrate + CoA + H+ + flux forward coupling for R_CS + fwd efficiency CS_enzyme in the cytosol. Citrate synthase (EC 2.3.3.1, 2.3.3.16, 2.3.3.3), encoded by gltA [b0720]. Rhea 16845, 16846; KEGG R00351; MetaNetX MNXR96920.
- Citrate → Acetate + Oxaloacetate + flux forward coupling for R_CITL + fwd efficiency CITL_enzyme in the cytosol. Citrate lyase (EC 4.1.3.6), encoded by citX [b0614] and citF [b0615] and citE [b0616] and citD [b0617]. Rhea 10760, 10761; KEGG R00362; MetaNetX MNXR96731.
- H+ + NADH + Oxaloacetate → L-Malate + NAD+ + flux reverse coupling for R_MDH + rev efficiency MDH_enzyme in the cytosol. Malate dehydrogenase (rev) (EC 1.1.1.299, 1.1.1.37), encoded by mdh [b3236]. Rhea 21432, 21433; KEGG R00342; MetaNetX MNXR101439.
- L-Malate + NAD+ → H+ + NADH + Oxaloacetate + flux forward coupling for R_MDH + fwd efficiency MDH_enzyme in the cytosol. Malate dehydrogenase (EC 1.1.1.299, 1.1.1.37), encoded by mdh [b3236]. Rhea 21432, 21433; KEGG R00342; MetaNetX MNXR101439.
- L-Malate + Menaquinone 8 → Menaquinol 8 + Oxaloacetate + flux forward coupling for R_MDH3 + fwd efficiency MDH3_enzyme in the cytosol. Malate dehydrogenase (menaquinone 8 as acceptor), encoded by mqo [b2210]. Rhea 29087, 29088; MetaNetX MNXR101441.
- Fumarate + Menaquinol 8 → Menaquinone 8 + Succinate + flux forward coupling for R_FRD2 + fwd efficiency FRD2_enzyme in the cytosol. Fumarate reductase, encoded by frdD [b4151] and frdC [b4152] and frdB [b4153] and frdA [b4154]. Rhea 29215, 29216; MetaNetX MNXR99637.
- ATP + CoA + Succinate → ADP + Phosphate + Succinyl-CoA + flux forward coupling for R_SUCOAS + fwd efficiency SUCOAS_enzyme in the cytosol. Succinyl-CoA synthetase (ADP-forming) (EC 6.2.1.5), encoded by sucC [b0728] and sucD [b0729]. Rhea 17661, 17662; KEGG R00405; MetaNetX MNXR104635.
- ADP + Phosphate + Succinyl-CoA → ATP + CoA + Succinate + flux reverse coupling for R_SUCOAS + rev efficiency SUCOAS_enzyme in the cytosol. Succinyl-CoA synthetase (ADP-forming) (rev) (EC 6.2.1.5), encoded by sucC [b0728] and sucD [b0729]. Rhea 17661, 17662; KEGG R00405; MetaNetX MNXR104635.
- L-Malate + Ubiquinone-8 → Oxaloacetate + Ubiquinol-8 + flux forward coupling for R_MDH2 + fwd efficiency MDH2_enzyme in the cytosol. Malate dehydrogenase (ubiquinone 8 as acceptor), encoded by mqo [b2210]. Rhea 29083, 29084; MetaNetX MNXR101440.
- L-Malate + O2 → Hydrogen peroxide + Oxaloacetate + flux forward coupling for R_MOX in the cytosol. Malate oxidase (EC 1.1.5.4), no gene assigned. Rhea 10512, 10513; KEGG R00360; MetaNetX MNXR101715. Closed in the default model.
- L-Malate → Fumarate + H2O + flux reverse coupling for R_FUM + rev efficiency FUM_iso1_enzyme in the cytosol. Fumarase (rev) (iso1) (EC 4.2.1.2), encoded by fumC [b1611]. Rhea 12460, 12461; KEGG R01082; MetaNetX MNXR99705.
- 2-Demethylmenaquinol 8 + Fumarate → 2-Demethylmenaquinone 8 + Succinate + flux forward coupling for R_FRD3 + fwd efficiency FRD3_enzyme in the cytosol. Fumarate reductase (EC 1.3.99.1), encoded by frdD [b4151] and frdC [b4152] and frdB [b4153] and frdA [b4154]. MetaNetX MNXR99639.
- Fumarate + H2O → L-Malate + flux forward coupling for R_FUM + fwd efficiency FUM_iso1_enzyme in the cytosol. Fumarase (iso1) (EC 4.2.1.2), encoded by fumC [b1611]. Rhea 12460, 12461; KEGG R01082; MetaNetX MNXR99705.
- L-Malate → Fumarate + H2O + flux reverse coupling for R_FUM + rev efficiency FUM_iso2_enzyme in the cytosol. Fumarase (rev) (iso2) (EC 4.2.1.2), encoded by fumA [b1612]. Rhea 12460, 12461; KEGG R01082; MetaNetX MNXR99705.
- Fumarate + H2O → L-Malate + flux forward coupling for R_FUM + fwd efficiency FUM_iso2_enzyme in the cytosol. Fumarase (iso2) (EC 4.2.1.2), encoded by fumA [b1612]. Rhea 12460, 12461; KEGG R01082; MetaNetX MNXR99705.
- L-Malate → Fumarate + H2O + flux reverse coupling for R_FUM + rev efficiency FUM_iso3_enzyme in the cytosol. Fumarase (rev) (iso3) (EC 4.2.1.2), encoded by fumB [b4122]. Rhea 12460, 12461; KEGG R01082; MetaNetX MNXR99705.
- Fumarate + H2O → L-Malate + flux forward coupling for R_FUM + fwd efficiency FUM_iso3_enzyme in the cytosol. Fumarase (iso3) (EC 4.2.1.2), encoded by fumB [b4122]. Rhea 12460, 12461; KEGG R01082; MetaNetX MNXR99705.
- Citrate → Cis-Aconitate + H2O + flux forward coupling for R_ACONTa + fwd efficiency ACONTa_iso1_enzyme in the cytosol. Aconitase (half-reaction A, Citrate hydro-lyase) (iso1) (EC 4.2.1.3), encoded by acnB [b0118]. Rhea 10228, 10229; KEGG R01325; MetaNetX MNXR95386.
- Cis-Aconitate + H2O → Isocitrate + flux forward coupling for R_ACONTb + fwd efficiency ACONTb_iso1_enzyme in the cytosol. Aconitase (half-reaction B, Isocitrate hydro-lyase) (iso1) (EC 4.2.1.3), encoded by acnB [b0118]. Rhea 22144, 22145; KEGG R01900; MetaNetX MNXR95387.
- Isocitrate + NADP+ → 2-Oxoglutarate + CO2 + NADPH + flux forward coupling for R_ICDHyr + fwd efficiency ICDHyr_enzyme in the cytosol. Isocitrate dehydrogenase (NADP) (EC 1.1.1.42), encoded by icd [b1136]. Rhea 19629, 19630; KEGG R00267; MetaNetX MNXR100781.
- 2-Oxoglutarate + CoA + NAD+ → CO2 + NADH + Succinyl-CoA + flux forward coupling for R_AKGDH + fwd efficiency AKGDH_enzyme in the cytosol. 2-Oxogluterate dehydrogenase (EC 1.2.1.52, 1.2.4.2, 1.8.1.4, 2.3.1.61), encoded by lpd [b0116] and sucA [b0726] and sucB [b0727]. Rhea 27786, 27787; KEGG R08549; MetaNetX MNXR95655.
- 2-Oxoglutarate + CO2 + NADPH → Isocitrate + NADP+ + flux reverse coupling for R_ICDHyr + rev efficiency ICDHyr_enzyme in the cytosol. Isocitrate dehydrogenase (NADP) (rev) (EC 1.1.1.42), encoded by icd [b1136]. Rhea 19629, 19630; KEGG R00267; MetaNetX MNXR100781.
- Isocitrate → Cis-Aconitate + H2O + flux reverse coupling for R_ACONTb + rev efficiency ACONTb_iso1_enzyme in the cytosol. Aconitase (half-reaction B, Isocitrate hydro-lyase) (rev) (iso1) (EC 4.2.1.3), encoded by acnB [b0118]. Rhea 22144, 22145; KEGG R01900; MetaNetX MNXR95387.
- Cis-Aconitate + H2O → Isocitrate + flux forward coupling for R_ACONTb + fwd efficiency ACONTb_iso2_enzyme in the cytosol. Aconitase (half-reaction B, Isocitrate hydro-lyase) (iso2) (EC 4.2.1.3), encoded by acnA [b1276]. Rhea 22144, 22145; KEGG R01900; MetaNetX MNXR95387.
- Isocitrate → Cis-Aconitate + H2O + flux reverse coupling for R_ACONTb + rev efficiency ACONTb_iso2_enzyme in the cytosol. Aconitase (half-reaction B, Isocitrate hydro-lyase) (rev) (iso2) (EC 4.2.1.3), encoded by acnA [b1276]. Rhea 22144, 22145; KEGG R01900; MetaNetX MNXR95387.
- Cis-Aconitate + H2O → Citrate + flux reverse coupling for R_ACONTa + rev efficiency ACONTa_iso1_enzyme in the cytosol. Aconitase (half-reaction A, Citrate hydro-lyase) (rev) (iso1) (EC 4.2.1.3), encoded by acnB [b0118]. Rhea 10228, 10229; KEGG R01325; MetaNetX MNXR95386.
- Citrate → Cis-Aconitate + H2O + flux forward coupling for R_ACONTa + fwd efficiency ACONTa_iso2_enzyme in the cytosol. Aconitase (half-reaction A, Citrate hydro-lyase) (iso2) (EC 4.2.1.3), encoded by acnA [b1276]. Rhea 10228, 10229; KEGG R01325; MetaNetX MNXR95386.
- Cis-Aconitate + H2O → Citrate + flux reverse coupling for R_ACONTa + rev efficiency ACONTa_iso2_enzyme in the cytosol. Aconitase (half-reaction A, Citrate hydro-lyase) (rev) (iso2) (EC 4.2.1.3), encoded by acnA [b1276]. Rhea 10228, 10229; KEGG R01325; MetaNetX MNXR95386.

Subsystem: Citric Acid Cycle